# Fatty acid degradation - Pseudomonas chlororaphis subsp. aurantiaca
KEGG pathway pcp00071
Organism: Pseudomonas chlororaphis subsp. aurantiaca (Prokaryotes > Bacteria > other Gammaproteobacteria > Pseudomonas)
Derived from the reference map by orthology, which does not show that the pathway is active here.
Class: Metabolism > Lipid metabolism

## beta-Oxidation (module M00087, complete in this genome)
1) Palmitoyl-CoA => trans-Hexadec-2-enoyl-CoA. Palmitoyl-CoA + FAD <=> trans-Hexadec-2-enoyl-CoA + FADH2 (R01279, EC 1.3.8.7, 1.3.8.8, 1.3.99.-). Catalysed by acyl-CoA dehydrogenase: JM49_11490, JM49_17720, JM49_20670; long-chain-acyl-CoA dehydrogenase: JM49_05910; acyl-CoA dehydrogenase: fadE (JM49_21430).
2) trans-Hexadec-2-enoyl-CoA <=> (S)-3-Hydroxyhexadecanoyl-CoA. (S)-3-Hydroxyhexadecanoyl-CoA <=> trans-Hexadec-2-enoyl-CoA + H2O (R04738, EC 4.2.1.17). Catalysed by enoyl-CoA hydratase: JM49_15665; 3-hydroxyacyl-CoA dehydrogenase / enoyl-CoA hydratase / 3-hydroxybutyryl-CoA epimerase: JM49_21060; 3-hydroxyacyl-CoA dehydrogenase / enoyl-CoA hydratase / 3-hydroxybutyryl-CoA epimerase / enoyl-CoA isomerase: fadB (JM49_20500).
3) (S)-3-Hydroxyhexadecanoyl-CoA <=> 3-Oxopalmitoyl-CoA. (S)-3-Hydroxyhexadecanoyl-CoA + NAD+ <=> 3-Oxopalmitoyl-CoA + NADH + H+ (R04737, EC 1.1.1.35). Catalysed by 3-hydroxyacyl-CoA dehydrogenase / enoyl-CoA hydratase / 3-hydroxybutyryl-CoA epimerase: JM49_21060; 3-hydroxyacyl-CoA dehydrogenase / enoyl-CoA hydratase / 3-hydroxybutyryl-CoA epimerase / enoyl-CoA isomerase: fadB; 3-hydroxyacyl-CoA dehydrogenase: JM49_15355.
4) 3-Oxopalmitoyl-CoA <=> Tetradecanoyl-CoA + Acetyl-CoA. Tetradecanoyl-CoA + Acetyl-CoA <=> CoA + 3-Oxopalmitoyl-CoA (R03991, EC 2.3.1.16). Catalysed by acetyl-CoA acyltransferase: JM49_09220, JM49_10575, fadA (JM49_20495).
5) Tetradecanoyl-CoA => trans-Tetradec-2-enoyl-CoA. Tetradecanoyl-CoA + FAD <=> trans-Tetradec-2-enoyl-CoA + FADH2 (R03990, EC 1.3.8.7, 1.3.8.8, 1.3.99.-). Catalysed by acyl-CoA dehydrogenase: JM49_11490, JM49_17720, JM49_20670; long-chain-acyl-CoA dehydrogenase: JM49_05910; acyl-CoA dehydrogenase: fadE.
6) trans-Tetradec-2-enoyl-CoA <=> (S)-3-Hydroxytetradecanoyl-CoA. (S)-3-Hydroxytetradecanoyl-CoA <=> trans-Tetradec-2-enoyl-CoA + H2O (R04740, EC 4.2.1.17). Catalysed by enoyl-CoA hydratase: JM49_15665; 3-hydroxyacyl-CoA dehydrogenase / enoyl-CoA hydratase / 3-hydroxybutyryl-CoA epimerase: JM49_21060; 3-hydroxyacyl-CoA dehydrogenase / enoyl-CoA hydratase / 3-hydroxybutyryl-CoA epimerase / enoyl-CoA isomerase: fadB.
7) (S)-3-Hydroxytetradecanoyl-CoA <=> 3-Oxotetradecanoyl-CoA. (S)-3-Hydroxytetradecanoyl-CoA + NAD+ <=> 3-Oxotetradecanoyl-CoA + NADH (R04739, EC 1.1.1.35). Catalysed by 3-hydroxyacyl-CoA dehydrogenase / enoyl-CoA hydratase / 3-hydroxybutyryl-CoA epimerase: JM49_21060; 3-hydroxyacyl-CoA dehydrogenase / enoyl-CoA hydratase / 3-hydroxybutyryl-CoA epimerase / enoyl-CoA isomerase: fadB; 3-hydroxyacyl-CoA dehydrogenase: JM49_15355.
8) 3-Oxotetradecanoyl-CoA <=> Lauroyl-CoA + Acetyl-CoA. Lauroyl-CoA + Acetyl-CoA <=> CoA + 3-Oxotetradecanoyl-CoA (R03858, EC 2.3.1.16). Catalysed by acetyl-CoA acyltransferase: JM49_09220, JM49_10575, fadA.
9) Lauroyl-CoA => 2-trans-Dodecenoyl-CoA. Lauroyl-CoA + FAD <=> 2-trans-Dodecenoyl-CoA + FADH2 (R03857, EC 1.3.8.7, 1.3.8.8, 1.3.99.-). Catalysed by acyl-CoA dehydrogenase: JM49_11490, JM49_17720, JM49_20670; long-chain-acyl-CoA dehydrogenase: JM49_05910; acyl-CoA dehydrogenase: fadE.
10) 2-trans-Dodecenoyl-CoA <=> (S)-3-Hydroxydodecanoyl-CoA. (S)-3-Hydroxydodecanoyl-CoA <=> 2-trans-Dodecenoyl-CoA + H2O (R04170, EC 4.2.1.17). Catalysed by enoyl-CoA hydratase: JM49_15665; 3-hydroxyacyl-CoA dehydrogenase / enoyl-CoA hydratase / 3-hydroxybutyryl-CoA epimerase: JM49_21060; 3-hydroxyacyl-CoA dehydrogenase / enoyl-CoA hydratase / 3-hydroxybutyryl-CoA epimerase / enoyl-CoA isomerase: fadB.
11) (S)-3-Hydroxydodecanoyl-CoA <=> 3-Oxododecanoyl-CoA. (S)-3-Hydroxydodecanoyl-CoA + NAD+ <=> 3-Oxododecanoyl-CoA + NADH + H+ (R04741, EC 1.1.1.35). Catalysed by 3-hydroxyacyl-CoA dehydrogenase / enoyl-CoA hydratase / 3-hydroxybutyryl-CoA epimerase: JM49_21060; 3-hydroxyacyl-CoA dehydrogenase / enoyl-CoA hydratase / 3-hydroxybutyryl-CoA epimerase / enoyl-CoA isomerase: fadB; 3-hydroxyacyl-CoA dehydrogenase: JM49_15355.
12) 3-Oxododecanoyl-CoA <=> Decanoyl-CoA + Acetyl-CoA. Decanoyl-CoA + Acetyl-CoA <=> CoA + 3-Oxododecanoyl-CoA (R04742, EC 2.3.1.16). Catalysed by acetyl-CoA acyltransferase: JM49_09220, JM49_10575, fadA.
13) Decanoyl-CoA => trans-Dec-2-enoyl-CoA. Decanoyl-CoA + FAD <=> trans-Dec-2-enoyl-CoA + FADH2 (R04754, EC 1.3.8.7, 1.3.8.8, 1.3.99.-). Catalysed by acyl-CoA dehydrogenase: JM49_11490, JM49_17720, JM49_20670; long-chain-acyl-CoA dehydrogenase: JM49_05910; acyl-CoA dehydrogenase: fadE.
14) trans-Dec-2-enoyl-CoA <=> (S)-Hydroxydecanoyl-CoA. (S)-Hydroxydecanoyl-CoA <=> trans-Dec-2-enoyl-CoA + H2O (R04744, EC 4.2.1.17). Catalysed by enoyl-CoA hydratase: JM49_15665; 3-hydroxyacyl-CoA dehydrogenase / enoyl-CoA hydratase / 3-hydroxybutyryl-CoA epimerase: JM49_21060; 3-hydroxyacyl-CoA dehydrogenase / enoyl-CoA hydratase / 3-hydroxybutyryl-CoA epimerase / enoyl-CoA isomerase: fadB.
15) (S)-Hydroxydecanoyl-CoA <=> 3-Oxodecanoyl-CoA. (S)-Hydroxydecanoyl-CoA + NAD+ <=> 3-Oxodecanoyl-CoA + NADH + H+ (R04743, EC 1.1.1.35). Catalysed by 3-hydroxyacyl-CoA dehydrogenase: JM49_15355.
16) 3-Oxodecanoyl-CoA <=> Octanoyl-CoA + Acetyl-CoA. Octanoyl-CoA + Acetyl-CoA <=> CoA + 3-Oxodecanoyl-CoA (R03778, EC 2.3.1.16). Catalysed by acetyl-CoA acyltransferase: JM49_09220, JM49_10575, fadA.
17) Octanoyl-CoA => trans-Oct-2-enoyl-CoA. Octanoyl-CoA + FAD <=> trans-Oct-2-enoyl-CoA + FADH2 (R03777, EC 1.3.8.7, 1.3.8.8, 1.3.99.-). Catalysed by acyl-CoA dehydrogenase: JM49_11490, JM49_17720, JM49_20670; long-chain-acyl-CoA dehydrogenase: JM49_05910; acyl-CoA dehydrogenase: fadE.
18) trans-Oct-2-enoyl-CoA <=> (S)-3-Hydroxyoctanoyl-CoA. (S)-3-Hydroxyoctanoyl-CoA <=> trans-Oct-2-enoyl-CoA + H2O (R04746, EC 4.2.1.17). Catalysed by enoyl-CoA hydratase: JM49_15665; 3-hydroxyacyl-CoA dehydrogenase / enoyl-CoA hydratase / 3-hydroxybutyryl-CoA epimerase: JM49_21060; 3-hydroxyacyl-CoA dehydrogenase / enoyl-CoA hydratase / 3-hydroxybutyryl-CoA epimerase / enoyl-CoA isomerase: fadB.
19) (S)-3-Hydroxyoctanoyl-CoA <=> 3-Oxooctanoyl-CoA. (S)-3-Hydroxyoctanoyl-CoA + NAD+ <=> 3-Oxooctanoyl-CoA + NADH + H+ (R04745, EC 1.1.1.35). Catalysed by 3-hydroxyacyl-CoA dehydrogenase / enoyl-CoA hydratase / 3-hydroxybutyryl-CoA epimerase: JM49_21060; 3-hydroxyacyl-CoA dehydrogenase / enoyl-CoA hydratase / 3-hydroxybutyryl-CoA epimerase / enoyl-CoA isomerase: fadB; 3-hydroxyacyl-CoA dehydrogenase: JM49_15355.
20) 3-Oxooctanoyl-CoA <=> Hexanoyl-CoA + Acetyl-CoA. Hexanoyl-CoA + Acetyl-CoA <=> CoA + 3-Oxooctanoyl-CoA (R04747, EC 2.3.1.16). Catalysed by acetyl-CoA acyltransferase: JM49_09220, JM49_10575, fadA.
21) Hexanoyl-CoA => trans-Hex-2-enoyl-CoA. Hexanoyl-CoA + FAD <=> trans-Hex-2-enoyl-CoA + FADH2 (R04751, EC 1.3.8.1, 1.3.8.7, 1.3.8.8, 1.3.99.-). Catalysed by butyryl-CoA dehydrogenase: JM49_15670; acyl-CoA dehydrogenase: JM49_11490, JM49_17720, JM49_20670; long-chain-acyl-CoA dehydrogenase: JM49_05910; acyl-CoA dehydrogenase: fadE.
22) trans-Hex-2-enoyl-CoA <=> (S)-Hydroxyhexanoyl-CoA. (S)-Hydroxyhexanoyl-CoA <=> trans-Hex-2-enoyl-CoA + H2O (R04749, EC 4.2.1.17). Catalysed by enoyl-CoA hydratase: JM49_15665; 3-hydroxyacyl-CoA dehydrogenase / enoyl-CoA hydratase / 3-hydroxybutyryl-CoA epimerase: JM49_21060; 3-hydroxyacyl-CoA dehydrogenase / enoyl-CoA hydratase / 3-hydroxybutyryl-CoA epimerase / enoyl-CoA isomerase: fadB.
23) (S)-Hydroxyhexanoyl-CoA <=> 3-Oxohexanoyl-CoA. (S)-Hydroxyhexanoyl-CoA + NAD+ <=> 3-Oxohexanoyl-CoA + NADH + H+ (R04748, EC 1.1.1.35). Catalysed by 3-hydroxyacyl-CoA dehydrogenase / enoyl-CoA hydratase / 3-hydroxybutyryl-CoA epimerase: JM49_21060; 3-hydroxyacyl-CoA dehydrogenase / enoyl-CoA hydratase / 3-hydroxybutyryl-CoA epimerase / enoyl-CoA isomerase: fadB; 3-hydroxyacyl-CoA dehydrogenase: JM49_15355.
24) 3-Oxohexanoyl-CoA <=> Butanoyl-CoA + Acetyl-CoA. Acetyl-CoA + Butanoyl-CoA <=> CoA + 3-Oxohexanoyl-CoA (R01177, EC 2.3.1.16, 2.3.1.9). Catalysed by acetyl-CoA C-acetyltransferase: JM49_04975, JM49_15675, JM49_19220, JM49_21065, JM49_26870; acetyl-CoA acyltransferase: JM49_09220, JM49_10575, fadA.
25) Butanoyl-CoA => Crotonoyl-CoA. Butanoyl-CoA + FAD <=> FADH2 + Crotonoyl-CoA (R01175, EC 1.3.8.1, 1.3.8.7, 1.3.99.-). Catalysed by butyryl-CoA dehydrogenase: JM49_15670; acyl-CoA dehydrogenase: JM49_11490, JM49_17720, JM49_20670; acyl-CoA dehydrogenase: fadE.
26) Crotonoyl-CoA <=> (S)-3-Hydroxybutanoyl-CoA. (S)-3-Hydroxybutanoyl-CoA <=> Crotonoyl-CoA + H2O (R03026, EC 4.2.1.17). Catalysed by enoyl-CoA hydratase: JM49_15665; 3-hydroxyacyl-CoA dehydrogenase / enoyl-CoA hydratase / 3-hydroxybutyryl-CoA epimerase: JM49_21060; 3-hydroxyacyl-CoA dehydrogenase / enoyl-CoA hydratase / 3-hydroxybutyryl-CoA epimerase / enoyl-CoA isomerase: fadB.
27) (S)-3-Hydroxybutanoyl-CoA <=> Acetoacetyl-CoA. (S)-3-Hydroxybutanoyl-CoA + NAD+ <=> Acetoacetyl-CoA + NADH + H+ (R01975, EC 1.1.1.35). Catalysed by 3-hydroxyacyl-CoA dehydrogenase / enoyl-CoA hydratase / 3-hydroxybutyryl-CoA epimerase: JM49_21060; 3-hydroxyacyl-CoA dehydrogenase / enoyl-CoA hydratase / 3-hydroxybutyryl-CoA epimerase / enoyl-CoA isomerase: fadB; 3-hydroxyacyl-CoA dehydrogenase: JM49_15355.
28) Acetoacetyl-CoA <=> Acetyl-CoA. 2 Acetyl-CoA <=> CoA + Acetoacetyl-CoA (R00238, EC 2.3.1.16, 2.3.1.9). Catalysed by acetyl-CoA C-acetyltransferase: JM49_04975, JM49_15675, JM49_19220, JM49_21065, JM49_26870; acetyl-CoA acyltransferase: JM49_09220, JM49_10575, fadA.

## Further reactions
Hexadecanoic acid <=> Palmitoyl-CoA. ATP + Hexadecanoic acid + CoA <=> AMP + Palmitoyl-CoA + Diphosphate (R01280, EC 6.2.1.3). Catalysed by long-chain-fatty-acid---CoA ligase: JM49_07920, JM49_07925, JM49_21575.
(S)-3-Hydroxybutanoyl-CoA <=> (R)-3-Hydroxybutanoyl-CoA (R03276, EC 5.1.2.3). Catalysed by 3-hydroxyacyl-CoA dehydrogenase / enoyl-CoA hydratase / 3-hydroxybutyryl-CoA epimerase: JM49_21060; 3-hydroxyacyl-CoA dehydrogenase / enoyl-CoA hydratase / 3-hydroxybutyryl-CoA epimerase / enoyl-CoA isomerase: fadB.
Glutaryl-CoA => Crotonoyl-CoA. Glutaryl-CoA + FAD <=> FADH2 + Crotonoyl-CoA + CO2 (R02487, EC 1.3.8.6). Catalysed by glutaryl-CoA dehydrogenase: JM49_29960.
cis,cis-3,6-Dodecadienoyl-CoA <=> trans,cis-Lauro-2,6-dienoyl-CoA (R04756, EC 5.3.3.8). Catalysed by 3-hydroxyacyl-CoA dehydrogenase / enoyl-CoA hydratase / 3-hydroxybutyryl-CoA epimerase / enoyl-CoA isomerase: fadB.
Primary alcohol <=> Aldehyde. Primary alcohol + NAD+ <=> Aldehyde + NADH + H+ (R00623, EC 1.1.1.1). Catalysed by S-(hydroxymethyl)glutathione dehydrogenase / alcohol dehydrogenase: JM49_24305; alcohol dehydrogenase: JM49_23355.
Aldehyde <=> Fatty acid. Aldehyde + NAD+ + H2O <=> Fatty acid + NADH + H+ (R00631, EC 1.2.1.3). Catalysed by aldehyde dehydrogenase (NAD+): JM49_17595.
Oxidized rubredoxin => Reduced rubredoxin. 2 Reduced rubredoxin + NAD+ + H+ <=> 2 Oxidized rubredoxin + NADH (R02000, EC 1.18.1.1). Catalysed by rubredoxin---NAD+ reductase: JM49_00810.

## Modules complete in this genome
beta-Oxidation, acyl-CoA synthesis (M00086)
beta-Oxidation (M00087)
